AGORA2 Campylobacter coli H6: Glycine, serine, alanine, and threonine metabolism
Organism: Campylobacter coli H6
16 reactions and 16 genes.

reaction | equation | compartment | EC | gene rule | PMID
O3-Acetyl-L-serine acetate-lyase (adding 3,4-dihydroxypyridin-1-yl) | 3,4-Dihydroxypyridine + O-Acetyl-L-serine <-> 3-(3,4-Dihydroxypyridin-1-yl)-L-alanine + Acetate + 2 H+ | cytosol | - | legI | -
O3-acetyl-L-serine:pyrazole 1-(2-amino-2-carboxyethyl)transferase | O-Acetyl-L-serine + Pyrazole <-> Acetate + beta-Pyrazol-1-ylalanine + H+ | cytosol | - | kdsA | -
aspartate kinase, irreversible | L-aspartate + ATP -> 4-Phospho-L-aspartate + ADP | cytosol | - | 887309.3.462.peg | -
aspartate-semialdehyde dehydrogenase | L-Aspartate 4-semialdehyde + NADP+ + phosphate <-> 4-Phospho-L-aspartate + H+ + NADPH | cytosol | 1.2.1.11 | 887309.3.1261_2.peg | -
choline dehydrogenase | Choline + NAD+ -> betaine aldehyde + H+ + NADH | cytosol | 1.1.1.-, 1.1.1.1 | CCO91_RS03465 or WP_002841626.1 | -
glycine cleavage complex | S-Aminomethyldihydrolipoylprotein + 5,6,7,8-Tetrahydrofolate -> Dihydrolipolprotein + 5,10-Methylenetetrahydrofolate + Ammonium | cytosol | 2.1.2.10 | CCO91_RS02615 or WP_002778539.1 | -
Glycine Hydroxymethyltransferase, Reversible | L-serine + 5,6,7,8-Tetrahydrofolate <-> Glycine + H2O + 5,10-Methylenetetrahydrofolate | cytosol | 2.1.2.1 | 887309.3.75.peg | -
homoserine dehydrogenase (NADH) | L-homoserine + NAD+ <-> L-Aspartate 4-semialdehyde + H+ + NADH | cytosol | 1.1.1.3 | 887309.3.916.peg | -
homoserine dehydrogenase (NADPH) | L-homoserine + NADP+ <-> L-Aspartate 4-semialdehyde + H+ + NADPH | cytosol | 1.1.1.3 | 887309.3.916.peg | -
homoserine kinase | ATP + L-homoserine -> ADP + H+ + O-phosphonato-L-homoserine(2-) | cytosol | 2.7.1.39 | 887309.3.1441_6.peg | -
Threonine Synthase | H2O + O-phosphonato-L-homoserine(2-) -> phosphate + L-threonine | cytosol | 4.2.3.1 | - | -
L-Threonine Deaminase | L-threonine -> 2-Oxobutanoate + Ammonium | cytosol | 4.3.1.19 | 887309.3.672_1.peg | -
O-carbamoyl-L-serine ammonia-lyase (decarboxylating; pyruvate-forming) | H2O + H+ + O-Carbamoyl-L-serine <-> CO2 + 2 Ammonium + Pyruvate | cytosol | - | WP_002799211.1 | -
3-Phospho-D-glycerateNAD+ 2-oxidoreductase | 3-Phospho-D-glycerate + NAD+ <-> 3-phosphonatooxypyruvate(3-) + H+ + NADH | cytosol | 1.1.1.95 | - | -
Phosphoserine Transaminase | 3-phosphonatooxypyruvate(3-) + L-glutamate -> 2-Oxoglutarate + O-Phospho-L-serine | cytosol | 2.6.1.52 | 887309.3.222_2.peg | -
Phosphoserine Phosphatase (L-Serine) | H2O + O-Phospho-L-serine -> phosphate + L-serine | cytosol | 3.1.3.3 | 887309.3.1574_4.peg or 887309.3.19_4.peg | -

Genes: legI, kdsA, 887309.3.1261_2.peg, 887309.3.462.peg, CCO91_RS03465, WP_002841626.1, CCO91_RS02615, WP_002778539.1, 887309.3.75.peg, 887309.3.916.peg, 887309.3.1441_6.peg, WP_002799211.1, 887309.3.222_2.peg, 887309.3.1574_4.peg, 887309.3.19_4.peg, 887309.3.672_1.peg